iRM588 (opencobra/m_model_collection): Reactions with no subsystem
Organism: Geobacter sulfurreducens PCA
115 reactions and 111 genes.

reaction | equation | compartment | EC | gene rule | PMID
ADSL1 | dcamp -> fum + amp | cytoplasm | - | GSU1632 | -
ADSL2 | 25aics -> fum + aicar | cytoplasm | - | GSU1632 | -
AKGD | akg + nad + coa -> co2 + nadh + succoa | cytoplasm | - | GSU2588 or GSU1315 or GSU2446 or GSU2449 or GSU2448 | -
ATO | ac + succoa -> accoa + succ | cytoplasm | - | GSU0490 | -
AACPAT | accoa + acp -> coa + acacp | cytoplasm | - | GSU1601 or GSU0290 | -
ACMAT1 | h + malacp + acacp -> aaacp + co2 + acp | cytoplasm | - | GSU1601 or GSU0290 or GSU1605 or GSU0460 or GSU0459 | -
3R 3 Hydroxybutanoyl acyl carrier proteinNADP oxidoreductase | aaacp + nadph + h -> nadp + 3hbacp | cytoplasm | - | GSU1603 or GSU0461 | -
3R 3 Hydroxybutanoyl acyl carrier protein hydro lyase | 3hbacp -> h2o + 2beacp | cytoplasm | - | GSU2265 or GSU0458 | -
Butyryl acyl carrier proteinmalonyl CoA C acyltransferase | h + nadh + 2beacp -> butacp + nad | cytoplasm | - | GSU1008 | -
Butyryl acyl carrier proteinmalonyl acyl carrier proteinC acyltransferase decarboxylating | h + butacp + malacp -> acp + 3oxhacp + co2 | cytoplasm | - | GSU1601 or GSU0290 or GSU1605 or GSU0460 or GSU0459 | -
3R 3 Hydroxyhexanoyl acyl carrier proteinNADP oxidoreductase | nadph + h + 3oxhacp -> nadp + 3hhacp | cytoplasm | - | GSU1603 or GSU0461 | -
3R 3 Hydroxybutanoyl acyl carrier protein hydro lyase | 3hhacp -> 2theacp + h2o | cytoplasm | - | GSU2265 or GSU0458 | -
Hexanoyl acyl carrier proteinmalonyl CoA C acyltransferase | 2theacp + h + nadh -> hexacp + nad | cytoplasm | - | GSU1008 | -
Hexanoyl acyl carrier proteinmalonyl acyl carrier protein C acyltransferase | hexacp + h + malacp -> acp + 3oxocacp + co2 | cytoplasm | - | GSU1601 or GSU0290 or GSU1605 or GSU0460 or GSU0459 | -
3R 3 Hydroxyoctanoyl acyl carrier proteinNADP oxidoreductase | nadph + h + 3oxocacp -> 3hocacp + nadp | cytoplasm | - | GSU1603 or GSU0461 | -
3R 3 Hydroxybutanoyl acyl carrier protein hydro lyase | 3hocacp -> h2o + 2toceacp | cytoplasm | - | GSU2265 or GSU0458 | -
Octanoyl acyl carrier proteinmalonyl CoA C acyltransferase | h + 2toceacp + nadh -> nad + octacp | cytoplasm | - | GSU1008 | -
Octanoyl acyl carrier proteinmalonyl acyl carrier protein C acyltransferase decarboxylating | h + malacp + octacp -> co2 + 3oxdeacp + acp | cytoplasm | - | GSU1601 or GSU0290 or GSU1605 or GSU0460 or GSU0459 | -
3R 3 Hydroxydecanoyl acyl carrier proteinNADP oxidoreductase | h + nadph + 3oxdeacp -> 3hdeacp + nadp | cytoplasm | - | GSU1603 or GSU0461 | -
3R 3 Hydroxybutanoyl acyl carrier protein hydro lyase | 3hdeacp -> h2o + 2tdeacp | cytoplasm | - | GSU2265 or GSU0458 | -
Decanoyl acyl carrier proteinmalonyl CoA C acyltransferase | h + 2tdeacp + nadh -> nad + decacp | cytoplasm | - | GSU1008 | -
Decanoyl acyl carrier proteinmalonyl acyl carrier protein C acyltransferase | h + decacp + malacp -> acp + 3oxddacp + co2 | cytoplasm | - | GSU1601 or GSU0290 or GSU1605 or GSU0460 or GSU0459 | -
3R 3 Hydroxydodecanoyl acyl carrier proteinNADP oxidoreductase | nadph + h + 3oxddacp -> nadp + 3hddacp | cytoplasm | - | GSU1603 or GSU0461 | -
3R 3 Hydroxybutanoyl acyl carrier protein hydro lyase | 3hddacp -> h2o + 2tddacp | cytoplasm | - | GSU2265 or GSU0458 | -
Dodecanoyl acyl carrier protein malonyl CoA C acyltransferase | h + 2tddacp + nadh -> ddeacp + nad | cytoplasm | - | GSU1008 | -
Dodecanoyl acyl carrier proteinmalonyl acyl carrier protein C acyltransferase | ddeacp + h + malacp -> co2 + 3oxtdacp + acp | cytoplasm | - | GSU1601 or GSU0290 or GSU1605 or GSU0460 or GSU0459 | -
3R 3 Hydroxytetradecanoyl acyl carrier proteinNADP oxidoreductase | nadph + h + 3oxtdacp -> nadp + 3htdacp | cytoplasm | - | GSU1603 or GSU0461 | -
3R 3 Hydroxypalmitoyl acyl carrier protein hydro lyase | 3htdacp -> h2o + 2ttdeacp | cytoplasm | - | GSU2265 or GSU0458 | -
Tetradecanoyl acyl carrier proteinmalonyl CoA C acyltransferase | h + 2ttdeacp + nadh -> tdeacp + nad | cytoplasm | - | GSU1008 | -
Tetradecanoyl acyl carrier proteinmalonyl acyl carrier protein C acyltransferase | h + tdeacp + malacp -> 3oxhdacp + acp + co2 | cytoplasm | - | GSU1601 or GSU0290 or GSU1605 or GSU0460 or GSU0459 | -
3R 3 Hydroxypalmitoyl acyl carrier proteinNADP oxidoreductase | 3oxhdacp + nadph + h -> nadp + 3hpaacp | cytoplasm | - | GSU1603 or GSU0461 | -
3R 3 Hydroxypalmitoyl acyl carrier protein hydro lyase | 3hpaacp -> h2o + 2thdeacp | cytoplasm | - | GSU2265 or GSU0458 | -
Hexadecanoyl acyl carrier proteinmalonyl CoA C acyltransferase | h + nadh + 2thdeacp -> nad + hdeacp | cytoplasm | - | GSU1008 | -
HDACPHL | h2o + hdeacp -> acp + hdca + h | cytoplasm | - | - | -
Malonyl CoAacyl carrier protein S malonyltransferase | malcoa + acp -> coa + malacp | cytoplasm | - | GSU1602 or GSU0240 | -
Hexadecanoyl acyl carrier proteinmalonyl acyl carrier protein C acyltransferase | h + malacp + hdeacp -> acp + 3oxocdacp + co2 | cytoplasm | - | GSU1601 or GSU0290 or GSU1605 or GSU0460 or GSU0459 | -
3R 3 Hydroxyoctadecanoyl acyl carrier proteinNADP oxidoreductase | nadph + h + 3oxocdacp -> 3hocdacp + nadp | cytoplasm | - | GSU1603 or GSU0461 | -
3R 3 Hydroxyoctadecanoyl acyl carrier protein hydro lyase | 3hocdacp -> h2o + 2tocdacp | cytoplasm | - | GSU2265 or GSU0458 | -
Octadecanoyl acyl carrier proteinmalonyl CoA C acyltransferase | h + nadh + 2tocdacp -> nad + ocdacp | cytoplasm | - | GSU1008 | -
ODACPHL | h2o + ocdacp -> acp + h + ocdca | cytoplasm | - | - | -
UGSAT | acp + h + u23ga <-> 3htdacp + u3hga | cytoplasm | - | GSU2266 | -
UACAT | uacgam + 3htdacp -> acp + u3aga | cytoplasm | - | GSU2264 or GSU0999 | -
agg_GS13m | 0.164274 asn-L + 0.0177014 r5p + 0.0387371 trp-L + 0.191964 g3p + 0.021846 akg + 0.0939734 tyr-L + 0.0265521 g6p + 0.164274 asp-L + 0.288377 val-L + 0.0207147 dctp + 0.043314 utp + 0.00273332 fa4 + 0.225998 hdca + 18.2188 atp + 0.0177014 3pg + 0.0222841 ala-D + 0.0623911 fa3 + 0.179339 glu-L + 0.172882 thr-L + 0.221964 k + 0.179339 gln-L + 0.0319779 mg2 + 0.0222841 glu-D + 0.0207147 dttp + 0.104734 met-L + 0.0222841 uamr + 0.0646526 gtp + 0.0222841 26dap-M + 0.19799 ile-L + 0.233858 lys-L + 0.0207147 dgtp + 13.0739 h2o + 0.0624098 cys-L + 0.0118009 udpg + 0.372353 ala-L + 0.150644 pro-L + 0.0177014 pep + 0.0566873 nadph + 0.0613934 nh4 + 0.307028 leu-L + 0.925926 glycogen + 0.0177014 nad + 0.201577 arg-L + 0.011171 fa9 + 0.001307 fa1 + 0.0340851 uacgam + 0.0231144 ocdcea + 0.0645619 his-L + 0.0213912 myrt + 0.283818 ppi + 0.0038623 ocdca + 0.0401292 ctp + 0.276897 hdcea + 0.4175 gly + 0.471859 ser-L + 0.020714 datp + 0.126254 phe-L + 0.000940527 ca2 -> 18.2144 pi + 18.2052 h + 18.1663 adp + 0.0177014 nadh + 0.056687 nadp | cytoplasm | - | - | -
TDACPHL | h2o + tdeacp -> acp + myrt + h | cytoplasm | - | - | -
APAT | accoa + h2o + thdp <-> acamoxm + coa | cytoplasm | - | GSU2281 | -
HSAT | accoa + hom-L <-> achms + coa | cytoplasm | - | GSU2462 | -
METACH | achms + h2s <-> ac + hcys-L + h | cytoplasm | - | GSU2425 or GSU1183 | -
ANS1 | chor + gln-L -> glu-L + pyr + h + anth | cytoplasm | - | GSU2381 or GSU2382 or GSU2383 | -
ASPTA1 | akg + asp-L <-> glu-L + oaa | cytoplasm | - | GSU1061 or GSU0084 or GSU1242 | -
AOXS | h + ala-L + pmcoa <-> co2 + coa + 8aonn | cytoplasm | - | GSU2629 | -
AMAOT | 8aonn + amet <-> amob + dann | cytoplasm | - | GSU1582 | -
BTS | dtbt + 2 s -> btn + h2s | cytoplasm | - | GSU1584 | -
COBAT | ppi + pi + cobamcoa <-> atp + h + cbl1 + 0.5 h2o2 | cytoplasm | - | GSU1577 | -
CRET | h2o + crtn -> creat | cytoplasm | - | GSU1722 | -
CTL | h2o + cysth-L -> cys-L + h + nh3 + 2obut | cytoplasm | - | - | -
CYCPO | 2 focytc + 2 h + h2o2 -> 2 h2o + 2 ficytc | cytoplasm | - | GSU2813 or GSU0466 | -
DGTPH | h2o + dgtp -> dgsn + pppi | cytoplasm | - | GSU1246 | -
DHFOR3 | 2 nadph + h + fol <-> 2 nadp + thf | cytoplasm | - | GSU0571 | -
GHMT | ser-L + thf <-> h2o + mlthf + gly | cytoplasm | - | GSU1607 | -
UAGT3 | uaagtmda + 5 gly -> 5 h2o + uaagtmdga | cytoplasm | - | - | -
PPTGS2 | uaagtmdga -> udcpdp + 2 h + pptg1 | cytoplasm | - | - | -
MTHFR1 | mlthf + nadph + 2 h -> 5mthf + nadp | cytoplasm | - | GSU2974 or GSU0860 | -
DHORD4 | dhor-S + mqn7 <-> orot + mql7 | cytoplasm | - | GSU1755 or GSU1756 | -
DHPS1 | 4abz + 2ahhmp -> h2o + dhpt | cytoplasm | - | GSU1808 | -
DHQD1 | 3dhq <-> h2o + 3dhsk | cytoplasm | - | GSU2022 | -
SHK3D | nadph + h + 3dhsk <-> nadp + skm | cytoplasm | - | GSU1490 | -
DMOCT | kdo + ctp -> ppi + ckdo | cytoplasm | - | GSU1896 | -
DXPRI | dxyl5p + nadph + h <-> nadp + 2me4p | cytoplasm | - | GSU1915 | -
EPPP | h2o + polypi -> pi + 2 h | cytoplasm | - | GSU2559 | -
G1Dy | glc-D + nadp -> nadph + h + g15lac | cytoplasm | - | GSU0696 | -
GAPDy1 | h2o + nadp + g3p -> nadph + 2 h + 3pg | cytoplasm | - | GSU1108 | -
GCOP | h2o + glycogen + atp -> h + adp + g1p | cytoplasm | - | GSU2066 or GSU0371 | -
GDPMD | gdpman -> gdpddm + h2o | cytoplasm | - | GSU0626 | -
GLUDx | akg + h + nadh + nh4 -> h2o + glu-L + nad | cytoplasm | - | GSU1564 | -
GSADH | h2o + glu5sa + nad -> glu-L + 2 h + nadh | cytoplasm | - | GSU3395 | -
GSHPO | 2 gthrd + h2o2 -> 2 h2o + gthox | cytoplasm | - | GSU0352 | -
HEPTT | hepdp + ipdp -> ppi + octdp | cytoplasm | - | GSU1317 | -
HGBAMS | h2o + 2 atp + 2 gln-L + hgbyr -> ppi + 2 glu-L + h + 2 adp + hgbam | cytoplasm | - | GSU3006 | -
HGBAMCOC | h2o + atp + cobalt2 + nadh + hgbam -> adp + pi + co2dam + h + nad | cytoplasm | - | - | -
CO2DAMR | 2 co2dam + nadh -> h + nad + 2 co1dam | cytoplasm | - | - | -
CO1DAMAT | h2o + atp + 0.5 nadh + co1dam -> ppi + pi + 0.5 h + 0.5 nad + adcobdam | cytoplasm | - | - | -
ADCOBHEXS | 4 h2o + 4 atp + 4 gln-L + adcobdam -> 4 glu-L + 4 pi + adcobhex + 4 h + 4 adp | cytoplasm | - | GSU2992 | -
ADCOBAS | adcobhex + 1ap2ol -> h2o + adcoba | cytoplasm | - | GSU2990 | -
ADCOBAK | atp + adcoba -> h + adp + adcobap | cytoplasm | - | GSU3010 | -
HPOD | Lhpro + fad -> h + fadh2 + 1p3h5c | cytoplasm | - | GSU3395 | -
LEUD | h2o + leu-D + nad -> 4mop + h + nadh + nh4 | cytoplasm | - | GSU1305 | -
ME1x | mal-L + nad -> pyr + co2 + nadh | cytoplasm | - | GSU2308 | -
NACCYT | ctp + acnam -> ppi + cmpacna | cytoplasm | - | GSU1972 | -
NH4DIS | nh4 <-> h + nh3 | cytoplasm | - | - | -
NH4OHD | nh4oh + h <-> h2o + nh4 | cytoplasm | - | - | -
NNAT | nicrnt + h + atp -> ppi + dnad | cytoplasm | - | GSU3210 | -
NNDMBRT2 | ribflv -> dmbzid + unknown1 | cytoplasm | - | GSU3009 | -
NTRIRfc | 6 focytc + 8 h + no2 -> 2 h2o + 6 ficytc + nh4 | cytoplasm | - | GSU3154 or GSU3155 | -
PC3BS | 0.5 o2 + h + pre3a -> pre3b | cytoplasm | - | - | -
PHCYT | ctp + h + 12dag3p -> ppi + cdpdag | cytoplasm | - | GSU1916 | -
CDGPT | glyc3p + cdpdag -> h + pglyp + cmp | cytoplasm | - | GSU1825 | -
PGPPH | h2o + pglyp -> pgly + pi | cytoplasm | - | GSU0142 | -
CLPNS | pgly + cdpdag -> h + cmp + cdlp | cytoplasm | - | GSU3384 or GSU3372 or GSU0482 | -
CDPDSP | ser-L + cdpdag -> h + cmp + ps | cytoplasm | - | GSU1907 | -
PPIK | ppi + atp -> adp + pppi | cytoplasm | - | GSU3323 | -
PRE6AS | h2o + pre5 + amet -> ac + pre6a + h + ahcys | cytoplasm | - | - | -
PSULF | s + h2s <-> ss + 2 h | extracellular | - | - | -
RBZP | h2o + 5prdmbz -> pi + rdmbzi | cytoplasm | - | GSU3007 | -
SOD | 2 h + 2 o2- -> o2 + h2o2 | cytoplasm | - | GSU1158 | -
TADSK | h2o + atp + lipidA -> lipid4 + pi + h + adp | cytoplasm | - | GSU2258 | -
TAL | g3p + s7p <-> e4p + f6p | cytoplasm | - | GSU2977 | -
DAHPS | e4p + h2o + pep -> pi + 2dda7p | cytoplasm | - | GSU2291 or GSU3333 or GSU3142 | -
THPDH | nad + phthr -> amopbut-L + h + nadh | cytoplasm | - | GSU0115 | -
THRLAD | thr-LA -> acald + gly | cytoplasm | - | GSU3162 | -
UDCPK | atp + udcp -> udcpp + h + adp | cytoplasm | - | GSU0387 | -
CODH | h2o + CO + fdxo-4:2 -> fdxr-4:2 + co2 + 2 h | cytoplasm | - | GSU2097 or GSU2098 | -
FNOR | fdxr-4:2 + h + nadp -> nadph + fdxo-4:2 | cytoplasm | - | - | -
CPPPGOAN | 2 nadph + 2 fdxo-4:2 + cpppg3 + 2 amet -> 2 co2 + pppg9 + 2 met-L + 2 nadp + 2 fdxr-4:2 + 2 dad-5 + 2 h | cytoplasm | - | GSU3059 or GSU0030 or GSU2227 | -
NIT2 | n2 + 8 h2o + 2 h + 4 fdxr-4:2 + 8 atp -> 8 pi + 4 fdxo-4:2 + 8 adp + h2 + 2 nh4 | cytoplasm | - | GSU2819 or GSU2820 or GSU2821 or GSU2804 or GSU2805 or GSU2806 | -
HDH | nad + h2 -> h + nadh | cytoplasm | - | GSU0121 or GSU0122 or GSU0123 or GSU2418 or GSU2419 or GSU2718 or GSU2719 or GSU2720 or GSU2721 or GSU2722 | -